A KEGG organism pathway
Organism: Mycobacterium sp. KMS (Prokaryotes > Bacteria > Actinomycetota > Mycobacterium)
Genes are placed on KEGG's reference pathway by orthology. The organism may not use every step.

## Reactions
  Cholesterol => Cholest-4-en-3-one. Cholesterol + Oxygen <=> Cholest-4-en-3-one + Hydrogen peroxide (R01459, EC 1.1.3.6). Catalysed by cholesterol oxidase: Mkms_1187.
  Cholest-4-en-3-one => Delta4-Dafachronic acid. Cholest-4-en-3-one + 6 Reduced ferredoxin + 6 H+ + 3 Oxygen <=> Delta4-Dafachronic acid + 6 Oxidized ferredoxin + 4 H2O (R11357, EC 1.14.15.29). Catalysed by cholest-4-en-3-one 26-monooxygenase: Mkms_2767, Mkms_4660, Mkms_4763.
  Androstenedione => Androsta-1,4-diene-3,17-dione. Androstenedione + Acceptor <=> Androsta-1,4-diene-3,17-dione + Reduced acceptor (R09884, EC 1.3.99.4). Catalysed by 3-oxosteroid 1-dehydrogenase: Mkms_0297, Mkms_0303, Mkms_3857, Mkms_4750.
  Androsta-1,4-diene-3,17-dione => 9alpha-Hydroxyandrosta-1,4-diene-3,17-dione. Androsta-1,4-diene-3,17-dione + 2 Reduced ferredoxin + 2 H+ + Oxygen <=> 9alpha-Hydroxyandrosta-1,4-diene-3,17-dione + 2 Oxidized ferredoxin + H2O (R09860, EC 1.14.15.30). Catalysed by 3-ketosteroid 9alpha-monooxygenase subunit A: Mkms_0306, Mkms_4728; 3-ketosteroid 9alpha-monooxygenase subunit B: Mkms_0329, Mkms_3785, Mkms_4796.
  3-Hydroxy-9,10-secoandrosta-1,3,5(10)-triene-9,17-dione => 3,4-Dihydroxy-9,10-secoandrosta-1,3,5(10)-triene-9,17-dione. 3-Hydroxy-9,10-secoandrosta-1,3,5(10)-triene-9,17-dione + Reduced FMN + Oxygen <=> 3,4-Dihydroxy-9,10-secoandrosta-1,3,5(10)-triene-9,17-dione + FMN + H2O (R09819, EC 1.14.14.12). Catalysed by 3-hydroxy-9,10-secoandrosta-1,3,5(10)-triene-9,17-dione monooxygenase: Mkms_0328, Mkms_1618, Mkms_4795; 3-hydroxy-9,10-secoandrosta-1,3,5(10)-triene-9,17-dione monooxygenase reductase component: Mkms_4792.
  3,4-Dihydroxy-9,10-secoandrosta-1,3,5(10)-triene-9,17-dione => 3-Hydroxy-5,9,17-trioxo-4,5:9,10-disecoandrosta-1(10),2-dien-4-oate. 3,4-Dihydroxy-9,10-secoandrosta-1,3,5(10)-triene-9,17-dione + Oxygen <=> 3-Hydroxy-5,9,17-trioxo-4,5:9,10-disecoandrosta-1(10),2-dien-4-oate (R04597, EC 1.13.11.25). Catalysed by 3,4-dihydroxy-9,10-secoandrosta-1,3,5(10)-triene-9,17-dione 4,5-dioxygenase: Mkms_0327, Mkms_4793.
  3-Hydroxy-5,9,17-trioxo-4,5:9,10-disecoandrosta-1(10),2-dien-4-oate => 3-[(3aS,4S,7aS)-7a-Methyl-1,5-dioxo-octahydro-1H-inden-4-yl]propanoate. 3-Hydroxy-5,9,17-trioxo-4,5:9,10-disecoandrosta-1(10),2-dien-4-oate + H2O <=> 3-[(3aS,4S,7aS)-7a-Methyl-1,5-dioxo-octahydro-1H-inden-4-yl]propanoate + (2Z,4Z)-2-Hydroxyhexa-2,4-dienoate (R09883, EC 3.7.1.17). Catalysed by 4,5:9,10-diseco-3-hydroxy-5,9,17-trioxoandrosta-1(10),2-diene-4-oate hydrolase: Mkms_4794.
  3-[(3aS,4S,7aS)-7a-Methyl-1,5-dioxo-octahydro-1H-inden-4-yl]propanoate => 3-[(3aS,4S,7aS)-7a-Methyl-1,5-dioxo-octahydro-1H-inden-4-yl]propanoyl-CoA. ATP + 3-[(3aS,4S,7aS)-7a-Methyl-1,5-dioxo-octahydro-1H-inden-4-yl]propanoate + CoA <=> AMP + Diphosphate + 3-[(3aS,4S,7aS)-7a-Methyl-1,5-dioxo-octahydro-1H-inden-4-yl]propanoyl-CoA (R10769, EC 6.2.1.41). Catalysed by HIP---CoA ligase: Mkms_3728, Mkms_4780.
  3-[(3aS,4S,7aS)-7a-Methyl-1,5-dioxo-octahydro-1H-inden-4-yl]propanoyl-CoA <=> 3-[(3aS,4S,5R,7aS)-5-Hydroxy-7a-methyl-1-oxooctahydro-1H-inden-4-yl]propanoyl-CoA (R13475, EC 1.1.-.-). Catalysed by hydroxylacyl dehydrogenase: Mkms_4778.
  3-[(3aS,4S,5R,7aS)-5-Hydroxy-7a-methyl-1-oxooctahydro-1H-inden-4-yl]propanoyl-CoA => (2E)-3-[(3aS,4S,5R,7aS)-5-Hydroxy-7a-methyl-1-oxooctahydro-1H-inden-4-yl]prop-2-enoyl-CoA. 3-[(3aS,4S,5R,7aS)-5-Hydroxy-7a-methyl-1-oxooctahydro-1H-inden-4-yl]propanoyl-CoA + Acceptor <=> (2E)-3-[(3aS,4S,5R,7aS)-5-Hydroxy-7a-methyl-1-oxooctahydro-1H-inden-4-yl]prop-2-enoyl-CoA + Reduced acceptor (R13476, EC 1.3.99.-). Catalysed by 5OH-HIP-CoA dehydrogenase: Mkms_4783; 5OH-HIP-CoA dehydrogenase: Mkms_4779.
  (2E)-3-[(3aS,4S,5R,7aS)-5-Hydroxy-7a-methyl-1-oxooctahydro-1H-inden-4-yl]prop-2-enoyl-CoA => 3-[(3aS,4S,5R,7aS)-5-Hydroxy-7a-methyl-1-oxooctahydro-1H-inden-4-yl]-3-hydroxypropanoyl-CoA. (2E)-3-[(3aS,4S,5R,7aS)-5-Hydroxy-7a-methyl-1-oxooctahydro-1H-inden-4-yl]prop-2-enoyl-CoA + H2O <=> 3-[(3aS,4S,5R,7aS)-5-Hydroxy-7a-methyl-1-oxooctahydro-1H-inden-4-yl]-3-hydroxypropanoyl-CoA (R13477, EC 4.2.1.-). Catalysed by enoyl-CoA hydratase: Mkms_1798.
  3-[(3aS,4S,5R,7aS)-5-Hydroxy-7a-methyl-1-oxooctahydro-1H-inden-4-yl]-3-hydroxypropanoyl-CoA <=> 3-[(3aS,4S,5R,7aS)-5-Hydroxy-7a-methyl-1-oxooctahydro-1H-inden-4-yl]-3-oxopropanoyl-CoA (R13478). Catalysed by 3-hydroxyl acyl-CoA dehydrogenase: Mkms_4767.
  3-[(3aS,4S,5R,7aS)-5-Hydroxy-7a-methyl-1-oxooctahydro-1H-inden-4-yl]-3-oxopropanoyl-CoA => Acetyl-CoA + (3aS,4S,5R,7aS)-5-Hydroxy-7a-methyl-1-oxooctahydro-1H-indene-4-carboxyl-CoA. 3-[(3aS,4S,5R,7aS)-5-Hydroxy-7a-methyl-1-oxooctahydro-1H-inden-4-yl]-3-oxopropanoyl-CoA + CoA <=> (3aS,4S,5R,7aS)-5-Hydroxy-7a-methyl-1-oxooctahydro-1H-indene-4-carboxyl-CoA + Acetyl-CoA (R13479, EC 2.3.1.16). Catalysed by acetyl-CoA acyltransferase: Mkms_2364, Mkms_3814, Mkms_4156, Mkms_4240, Mkms_4764, Mkms_4776.
  (3aS,4S,5R,7aS)-5-Hydroxy-7a-methyl-1-oxooctahydro-1H-indene-4-carboxyl-CoA <=> (7aS)-7a-Methyl-1,5-dioxo-2,3,5,6,7,7a-hexahydro-1H-indene-4-carboxyl-CoA (R13480). Catalysed by hydroxylacyl dehydrogenase: Mkms_4778; acyl-CoA dehydrogenase: Mkms_4772.
  (7aS)-7a-Methyl-1,5-dioxo-2,3,5,6,7,7a-hexahydro-1H-indene-4-carboxyl-CoA => (3R)-2-(2-carboxyethyl)-3-methyl-6-oxocyclohex-1-ene-1-carboxyl-CoA. (7aS)-7a-Methyl-1,5-dioxo-2,3,5,6,7,7a-hexahydro-1H-indene-4-carboxyl-CoA + H2O <=> (3R)-2-(2-carboxyethyl)-3-methyl-6-oxocyclohex-1-ene-1-carboxyl-CoA (R13481, EC 4.1.-.-). Catalysed by HIEC-CoA hydrolase: Mkms_4769.
  (3R)-2-(2-carboxyethyl)-3-methyl-6-oxocyclohex-1-ene-1-carboxyl-CoA => 9-Carboxy-6-methyl-3,7-dioxononanoyl-CoA. (3R)-2-(2-carboxyethyl)-3-methyl-6-oxocyclohex-1-ene-1-carboxyl-CoA + H2O <=> 9-Carboxy-6-methyl-3,7-dioxononanoyl-CoA (R13482, EC 4.1.-.-). Catalysed by COCHEA-CoA hydrolase alpha subunit: Mkms_4770; COCHEA-CoA hydrolase beta subunit: Mkms_4771.
  9-Carboxy-6-methyl-3,7-dioxononanoyl-CoA => Acetyl-CoA + 7-Carboxy-4-methyl-5-oxoheptanoyl-CoA. 9-Carboxy-6-methyl-3,7-dioxononanoyl-CoA + CoA <=> 7-Carboxy-4-methyl-5-oxoheptanoyl-CoA + Acetyl-CoA (R13483, EC 2.3.1.16). Catalysed by acetyl-CoA acyltransferase: Mkms_2364, Mkms_3814, Mkms_4156, Mkms_4240, Mkms_4764, Mkms_4776.
  7-Carboxy-4-methyl-5-oxoheptanoyl-CoA => (2E)-7-Carboxy-4-methyl-5-oxohept-2-enoyl-CoA. 7-Carboxy-4-methyl-5-oxoheptanoyl-CoA + Acceptor <=> (2E)-7-Carboxy-4-methyl-5-oxohept-2-enoyl-CoA + Reduced acceptor (R13484, EC 1.3.99.-). Catalysed by acyl-CoA dehydrogenase: Mkms_4781; acyl-CoA dehydrogenase: Mkms_4782.
  (2E)-7-Carboxy-4-methyl-5-oxohept-2-enoyl-CoA => 7-Carboxy-3-hydroxy-4-methyl-5-oxoheptanoyl-CoA. (2E)-7-Carboxy-4-methyl-5-oxohept-2-enoyl-CoA + H2O <=> 7-Carboxy-3-hydroxy-4-methyl-5-oxoheptanoyl-CoA (R13485, EC 4.2.1.-). Catalysed by enoyl-CoA hydratase: Mkms_3826, Mkms_4695.
  Delta4-Dafachronic acid => (25S)-3-Oxocholest-4-en-26-oyl-CoA. ATP + Delta4-Dafachronic acid + CoA <=> AMP + Diphosphate + (25S)-3-Oxocholest-4-en-26-oyl-CoA (R10770, EC 6.2.1.42). Catalysed by 3-oxocholest-4-en-26-oate---CoA ligase: Mkms_1822, Mkms_1833, Mkms_2935, Mkms_4715.
  (25S)-3-Oxocholest-4-en-26-oyl-CoA => 3-Oxocholest-4,24-dien-26-oyl-CoA. (25S)-3-Oxocholest-4-en-26-oyl-CoA + Acceptor <=> 3-Oxocholest-4,24-dien-26-oyl-CoA + Reduced acceptor (R13463, EC 1.3.99.-). Catalysed by 3-oxocholest-4-en-26-oyl-CoA dehydrogenase alpha subunit: Mkms_4710; 3-oxocholest-4-en-26-oyl-CoA dehydrogenase beta subunit: Mkms_4711.
  Cholest-4-en-3-one => (25R)-3-Oxocholest-4-en-26-oate. Cholest-4-en-3-one + 6 Reduced [2Fe-2S] ferredoxin + 3 Oxygen <=> (25R)-3-Oxocholest-4-en-26-oate + 6 Oxidized [2Fe-2S] ferredoxin + 4 H2O (R11361, EC 1.14.15.28). Catalysed by cholest-4-en-3-one 26-monooxygenase: Mkms_4719.
  (25R)-3-Oxocholest-4-en-26-oate => (25R)-3-Oxocholest-4-en-26-oyl-CoA. (25R)-3-Oxocholest-4-en-26-oate + ATP + CoA <=> (25R)-3-Oxocholest-4-en-26-oyl-CoA + AMP + Diphosphate (R13461, EC 6.2.1.42). Catalysed by 3-oxocholest-4-en-26-oate---CoA ligase: Mkms_1822, Mkms_1833, Mkms_2935, Mkms_4715.
  (25R)-3-Oxocholest-4-en-26-oyl-CoA <=> (25S)-3-Oxocholest-4-en-26-oyl-CoA (R13462, EC 5.1.99.4). Catalysed by alpha-methylacyl-CoA racemase: Mkms_4144.
  Cholesterol => Cholest-4-en-3-one. Cholesterol + NAD+ <=> Cholest-4-en-3-one + NADH + H+ (R09920, EC 1.1.1.145, 5.3.3.1). Catalysed by 3beta-hydroxy-Delta5-steroid dehydrogenase / steroid Delta-isomerase: Mkms_4185.
  5alpha-Androstane-3,17-dione => Androstenedione. 5alpha-Androstane-3,17-dione + Acceptor <=> Androstenedione + Reduced acceptor (R01834, EC 1.3.99.5). Catalysed by 3-oxo-5alpha-steroid 4-dehydrogenase: Mkms_0312.
  5-Androstene-3,17-dione <=> Androstenedione (R09955, EC 5.3.3.1). Catalysed by steroid Delta-isomerase: Mkms_4214, Mkms_4674.
  3,24-Dioxocholest-4-en-26-oyl-CoA => Propanoyl-CoA + 3-Oxochol-4-en-24-oyl-CoA. 3,24-Dioxocholest-4-en-26-oyl-CoA + CoA <=> 3-Oxochol-4-en-24-oyl-CoA + Propanoyl-CoA (R13467, EC 2.3.1.16). Catalysed by acetyl-CoA acyltransferase: Mkms_2364, Mkms_3814, Mkms_4156, Mkms_4240, Mkms_4764, Mkms_4776.
  3-Oxochol-4-en-24-oyl-CoA => 3-Oxochol-4,22-dien-24-oyl-CoA. 3-Oxochol-4-en-24-oyl-CoA + Acceptor <=> 3-Oxochol-4,22-dien-24-oyl-CoA + Reduced acceptor (R13468, EC 1.3.99.-). Catalysed by 3-oxochol-4-en-24-oyl-CoA dehydrogenase: Mkms_4798.
  3-Oxochol-4,22-dien-24-oyl-CoA => (22S)-Hydroxy-3-oxochol-4-en-24-oyl-CoA. 3-Oxochol-4,22-dien-24-oyl-CoA + H2O <=> (22S)-Hydroxy-3-oxochol-4-en-24-oyl-CoA (R13469). Catalysed by 3-oxochol-4,22-dien-24-oyl-CoA hydratase (S-form): Mkms_4751.
  (22S)-Hydroxy-3-oxochol-4-en-24-oyl-CoA => 3,22-Dioxochol-4-en-24-oyl-CoA. (22S)-Hydroxy-3-oxochol-4-en-24-oyl-CoA + NAD+ <=> 3,22-Dioxochol-4-en-24-oyl-CoA + NADH + H+ (R13470, EC 1.1.1.-). Catalysed by (22S)-hydroxy-3-oxochol-4-en-24-oyl-CoA dehydrogenase: Mkms_4708.
  3,22-Dioxochol-4-en-24-oyl-CoA => Acetyl-CoA + 3-Oxopregnene-20-carboxyl-CoA. 3,22-Dioxochol-4-en-24-oyl-CoA + CoA <=> 3-Oxopregnene-20-carboxyl-CoA + Acetyl-CoA (R13471, EC 2.3.1.16). Catalysed by acetyl-CoA acyltransferase: Mkms_2364, Mkms_3814, Mkms_4156, Mkms_4240, Mkms_4764, Mkms_4776.
  3-Oxopregnene-20-carboxyl-CoA => 3-Oxo-4,17-pregnadiene-20-carboxyl-CoA. 3-Oxopregnene-20-carboxyl-CoA + Acceptor <=> 3-Oxo-4,17-pregnadiene-20-carboxyl-CoA + Reduced acceptor (R13472). Catalysed by 3-oxo-4-pregnene-20-carboxyl-CoA dehydrogenase alpha subunit: Mkms_4762; 3-oxo-4-pregnene-20-carboxyl-CoA dehydrogenase beta subunit: Mkms_4761.
  3-Oxo-4,17-pregnadiene-20-carboxyl-CoA => 17-Hydroxy-3-oxo-4-pregnene-20-carboxyl-CoA. 3-Oxo-4,17-pregnadiene-20-carboxyl-CoA + H2O <=> 17-Hydroxy-3-oxo-4-pregnene-20-carboxyl-CoA (R13473, EC 4.2.1.-). Catalysed by 3-oxo-4,17-pregnadiene-20-carboxyl-CoA hydratase alpha subunit: Mkms_4760; 3-oxo-4,17-pregnadiene-20-carboxyl-CoA hydratase beta subunit: Mkms_4759.
  17-Hydroxy-3-oxo-4-pregnene-20-carboxyl-CoA => Propanoyl-CoA + Androstenedione. 17-Hydroxy-3-oxo-4-pregnene-20-carboxyl-CoA <=> Androstenedione + Propanoyl-CoA (R13474, EC 4.1.3.-). Catalysed by 17-hydroxy-3-oxo-4-pregnene-20-carboxyl-CoA lyase: Mkms_4758.

The pathway described above: Steroid degradation - Mycobacterium sp. KMS
KEGG pathway mkm00984
Class: Metabolism > Xenobiotics biodegradation and metabolism
